One subsystem of blankName (QuantitativeBiology/ai-hackathon-humangem), a genome-scale metabolic model of Homo sapiens: 18 reactions and 15 genes.

1. acetyl-CoA:acetoacetyl-CoA C-acetyltransferase (thioester-hydrolysing, carboxymethyl-forming), EC 2.3.3.10
   acetoacetyl-CoA + acetyl-CoA + H2O => CoA + H+ + HMG-CoA  (mitochondria)
   Genes: HMGCS2
   Evidence: PMID 11479731, 11087424, 11108725, 1358203, 7893153

2. (2E,6E)-farnesyl-diphosphate:isopentenyl-diphosphate farnesyltranstransferase (adding 7 isopentenyl units), EC 2.5.1.91
   farnesyl-PP + 7 isopentenyl-pPP => all-trans-decaprenyl-diphosphate + 7 PPi  (cytosol)
   Genes: PDSS1 or PDSS2

3. solanesyl-diphosphate:4-hydroxybenzoate nonaprenyltransferase, EC 2.5.1.39
   4-hydroxybenzoate + all-trans-decaprenyl-diphosphate => 3-decaprenyl-4-hydroxybenzoate + PPi  (mitochondria)
   Genes: COQ2

4. MAR06904, EC 1.14.13.-
   3-decaprenyl-4-hydroxybenzoate + H+ + NADPH + O2 => 3,4-dihydroxy-5-all-trans-decaprenylbenzoate + H2O + NADP+  (mitochondria)
   Genes: COQ6

5. MAR06905, EC 2.1.1.114
   3,4-dihydroxy-5-all-trans-decaprenylbenzoate + SAM => 3-methoxy-4-hydroxy-5-all-trans-decaprenylbenzoate + H+ + SAH  (mitochondria)
   Genes: COQ3

6. MAR06906, EC 4.1.1.-
   3-methoxy-4-hydroxy-5-all-trans-decaprenylbenzoate + H+ => 2-methoxy-6-(all-trans-decaprenyl)phenol + CO2  (mitochondria)

7. MAR06907, EC 1.14.13.-
   2-methoxy-6-(all-trans-decaprenyl)phenol + H+ + NADPH + O2 => 2-methoxy-6-all trans-decaprenyl-2-methoxy-1,4-benzoquinol + H2O + NADP+  (mitochondria)
   Genes: COQ6

8. MAR06908, EC 2.1.1.201
   2-methoxy-6-all trans-decaprenyl-2-methoxy-1,4-benzoquinol + SAM => 6-methoxy-3-methyl-2-all-trans-decaprenyl-1,4-benzoquinol + H+ + SAH  (mitochondria)
   Genes: COQ5

9. MAR06909, EC 1.14.-.-
   6-methoxy-3-methyl-2-all-trans-decaprenyl-1,4-benzoquinol + H+ + NADPH + O2 => 3-demethylubiquinol-10 + H2O + NADP+  (mitochondria)
   Genes: COQ7

10. MAR06910, EC 2.1.1.64
   3-demethylubiquinol-10 + SAM => H+ + SAH + ubiquinol  (mitochondria)
   Genes: COQ3

11. S-(2E,6E)-farnesyl-L-cysteine oxidase, EC 1.8.3.5, 1.8.3.6
   farnesylcysteine + H2O + O2 => 2-trans,6-trans-farnesal + cysteine + H2O2  (cytosol)
   Genes: PCYOX1

12. MAR07165
   [protein] + cysteine => [protein]-L-cysteine + H2O  (cytosol)

13. farnesyl-diphosphate:protein-cysteine farnesyltransferase, EC 2.5.1.58
   [protein]-L-cysteine + farnesyl-PP => PPi + S-farnesyl-protein  (cytosol)
   Genes: FNTA and FNTB

14. CAAX protease, EC 3.4.22.-
   H2O + S-farnesyl-protein => [protein C terminal]-S-farnesyl-L-cysteine + protein N terminal  (cytosol)
   Genes: ZMPSTE24

15. S-Adenosyl-L-methionine:protein-C-terminal-S-farnesyl-L-cysteine O-methyltransferase, EC 2.1.1.100
   [protein C terminal]-S-farnesyl-L-cysteine + SAM => [protein C terminal]-S-farnesyl-L-cysteine-methyl ester + SAH  (cytosol)
   Genes: ICMT

16. MAR07169
   [protein C terminal]-S-farnesyl-L-cysteine-methyl ester + H2O => protein C terminal + S-[(2E,6E)-farnesyl]-L-cysteine methyl ester  (cytosol)

17. NADH:phylloquinone oxidoreductase, EC 1.6.5.2
   H+ + NADH + phylloquinone => NAD+ + phylloquinol  (cytosol)
   Genes: NQO1

18. MAR20098, EC 2.5.1.87
   farnesyl-PP + 5 isopentenyl-pPP => 5 PPi + dehydrodolichol-diphosphate  (endoplasmic reticulum)
   Genes: DHDDS

Genes: HMGCS2, PDSS1, PDSS2, COQ2, COQ6, COQ3, COQ5, COQ7, FNTA, FNTB, ZMPSTE24, ICMT, PCYOX1, NQO1, DHDDS

Subsystem: Terpenoid backbone biosynthesis